Exchange and demand reactions in Latilactobacillus sakei
Subsystem of Latilactobacillus_sakei_ELA214391_testmultiplegenomes (TheMEMOLab/SalmonMicrobialGenomeAtlas_SMGA), a genome-scale metabolic model of Latilactobacillus sakei. It holds 4 reactions.

Boundary reactions, extracellular space, both ways: 5-Amino-4-oxopentanoate; Methane; Enterochelin; Fe-enterobactin.